One subsystem of AGORA 1.03 Pseudobutyrivibrio ruminis AD2017, a genome-scale metabolic model of Pseudobutyrivibrio ruminis AD2017: 23 reactions and 21 genes.

1. 1,4-beta-D-Glucan glucohydrolase, EC 3.2.1.21, 3.2.1.74
   cellobiose + Water -> 2 D-glucose  (cytosol)
   Genes: g.208698.CDS.1865 or g.208698.CDS.1607 or g.208698.CDS.1966 or g.208698.CDS.1199 or g.208698.CDS.851 or g.208698.CDS.1058 or g.208698.CDS.2231 or g.208698.CDS.1079 or g.208698.CDS.405 or g.208698.CDS.384

2. beta-glucosidase (methyl-alpha-D-glucoside)
   Water + alpha-Methyl-D-glucoside <-> D-glucose + methanol  (cytosol)
   Genes: g.208698.CDS.1966 or g.208698.CDS.1865 or g.208698.CDS.1607 or g.208698.CDS.1199 or g.208698.CDS.1058 or g.208698.CDS.851 or g.208698.CDS.405 or g.208698.CDS.384 or g.208698.CDS.2231 or g.208698.CDS.1079

3. beta-glucosidase
   Water + beta-Methylglucoside <-> D-glucose + methanol  (cytosol)
   Genes: g.208698.CDS.1199 or g.208698.CDS.1865 or g.208698.CDS.1607 or g.208698.CDS.1966 or g.208698.CDS.2231 or g.208698.CDS.1079 or g.208698.CDS.405 or g.208698.CDS.384 or g.208698.CDS.851 or g.208698.CDS.1058

4. 1,4-beta-D-Glucan glucohydrolase, reversible
   cellobiose + Water <-> 2 beta D-glucose  (cytosol)
   Genes: g.208698.CDS.1865 or g.208698.CDS.1607 or g.208698.CDS.1966 or g.208698.CDS.1199 or g.208698.CDS.851 or g.208698.CDS.1058 or g.208698.CDS.1079 or g.208698.CDS.2231 or g.208698.CDS.405 or g.208698.CDS.384

5. Maltodextrin glucosidase (dextrin)
   Dextrin + 5 Water -> 6 D-glucose  (cytosol)
   Genes: g.208698.CDS.1930

6. beta-fructofuranosidase, EC 3.2.1.26
   Water + Sucrose 6-phosphate -> D-Fructose + D-Glucose 6-phosphate  (cytosol)

7. glycogen synthase (ADPGlc), EC 2.4.1.21
   ADP alpha-D-glucoside(2-) -> ADP + Glycogen + proton  (cytosol)
   Genes: g.208698.CDS.606

8. glycogen phosphorylase
   Glycogen + hydrogenphosphate -> D-Glucose 1-phosphate  (cytosol)
   Genes: g.208698.CDS.355 or g.208698.CDS.1736

9. 3 phospho D glyceroyl phosphate alpha D glucose 1 phosphate 6 phosphotransferase
   3-Phospho-D-glyceroyl phosphate + D-Glucose 1-phosphate <-> 3-Phospho-D-glycerate + Alpha-D-Glucose 1,6-bisphosphate  (cytosol)
   Genes: g.208698.CDS.773 or g.208698.CDS.2434 or g.208698.CDS.645 or g.208698.CDS.1253

10. Isomaltose 6-alpha-D-glucanohydrolase
   Water + Isomaltose, Brachiose -> 2 D-glucose  (cytosol)
   Genes: g.208698.CDS.1930

11. maltose-6-phosphate hydrolase
   Water + Maltose 6-phosphate -> D-Glucose 6-phosphate + D-glucose  (cytosol)

12. trehalose-6-phosphate hydrolase, EC 3.2.1.122, 3.2.1.93
   Water + alpha,alpha-Trehalose 6-phosphate -> D-Glucose 6-phosphate + D-glucose  (cytosol)

13. Amylomaltase (maltotriose), EC 2.4.1.25
   Maltose + maltotriose -> D-glucose + Maltotetraose  (cytosol)
   Genes: g.208698.CDS.1834

14. Amylomaltase (maltotetraose), EC 2.4.1.25
   Maltose + Maltotetraose -> D-glucose + maltopentaose  (cytosol)
   Genes: g.208698.CDS.1834

15. Amylomaltase (maltopentaose), EC 2.4.1.25
   Maltose + maltopentaose -> D-glucose + Maltohexaose  (cytosol)
   Genes: g.208698.CDS.1834

16. Amylomaltase (maltohexaose), EC 2.4.1.25
   Maltose + Maltohexaose -> D-glucose + maltoheptaose  (cytosol)
   Genes: g.208698.CDS.1834

17. Maltodextrin glucosidase (maltoheptaose), EC 3.2.1.20
   Water + maltoheptaose -> D-glucose + Maltohexaose  (cytosol)
   Genes: g.208698.CDS.1930

18. Maltodextrin glucosidase (maltohexaose), EC 3.2.1.20
   Water + Maltohexaose -> D-glucose + maltopentaose  (cytosol)
   Genes: g.208698.CDS.1930

19. Maltodextrin glucosidase (maltopentaose), EC 3.2.1.20, 3.2.1.74
   Water + maltopentaose -> D-glucose + Maltotetraose  (cytosol)
   Genes: g.208698.CDS.1930

20. Maltodextrin glucosidase (maltotetraose)
   Water + Maltotetraose -> D-glucose + maltotriose  (cytosol)
   Genes: g.208698.CDS.1930

21. Maltodextrin Glucosidase (Maltotriose), EC 3.2.1.20
   Water + maltotriose -> D-glucose + Maltose  (cytosol)
   Genes: g.208698.CDS.1930

22. Alpha-Glucosidase, EC 3.2.1.20
   Water + Maltose -> 2 D-glucose  (cytosol)
   Genes: g.208698.CDS.1930 or g.208698.CDS.938

23. maltose O-acetyltransferase, EC 2.3.1.79
   Acetyl-CoA + Maltose <-> Acetyl-maltose + Coenzyme A  (cytosol)
   Genes: g.208698.CDS.408

Genes: g.208698.CDS.1834, g.208698.CDS.1865, g.208698.CDS.1607, g.208698.CDS.1966, g.208698.CDS.1199, g.208698.CDS.851, g.208698.CDS.1058, g.208698.CDS.2231, g.208698.CDS.1079, g.208698.CDS.405, g.208698.CDS.384, g.208698.CDS.1930, g.208698.CDS.773, g.208698.CDS.2434, g.208698.CDS.645, g.208698.CDS.1253, g.208698.CDS.355, g.208698.CDS.1736, g.208698.CDS.606, g.208698.CDS.938, g.208698.CDS.408

Subsystem: Starch and sucrose metabolism